One subsystem of SRR9274667.asm1 (Gibbons-Lab/2021_microbiome_course_data), a genome-scale metabolic model of an organism or community that the file does not name: 126 reactions and 104 genes.
The model file names no subsystems; reactions are grouped by the subsystem or pathway that their identifiers have in BiGG, VMH, KEGG or MetaCyc, so a group may be only a fragment of its pathway.

- Chorismate + L-Glutamine => 4-amino-4-deoxychorismate + L-Glutamate in the cytosol. 4-amino-4-deoxychorismate synthase (EC 2.6.1.85), encoded by k141_2_61 or k141_2_62 or k141_376_206 or (k141_2_61 and k141_2_62).
- 4-amino-4-deoxychorismate => 4-Aminobenzoate + H+ + Pyruvate in the cytosol. 4-aminobenzoate synthase (EC 4.1.3.38), encoded by k141_376_206.
- 4-Aminobenzoate + 6-hydroxymethyl-dihydropterin pyrophosphate => Dihydropteroate + Diphosphate in the cytosol. Dihydropteroate synthase (EC 2.5.1.15), encoded by k141_311_17.
- ATP + Dihydropteroate + L-Glutamate => ADP + 7,8-Dihydrofolate + H+ + Phosphate in the cytosol. Dihydrofolate synthase (EC 6.3.2.12, 6.3.2.17), encoded by k141_219_12.
- 7,8-Dihydrofolate + H+ + Nicotinamide adenine dinucleotide phosphate - reduced <=> Nicotinamide adenine dinucleotide phosphate + 5,6,7,8-Tetrahydrofolate in the cytosol. Dihydrofolate reductase (EC 1.5.1.3), encoded by k141_120_33 or k141_488_91 or k141_488_92.
- Glyceraldehyde 3-phosphate + H+ + Pyruvate => CO2 + 1-deoxy-D-xylulose 5-phosphate in the cytosol. 1-deoxy-D-xylulose 5-phosphate synthase (EC 2.2.1.7), encoded by k141_292_56 or k141_376_121.
- 1-deoxy-D-xylulose 5-phosphate + H+ + Nicotinamide adenine dinucleotide phosphate - reduced => 2-C-methyl-D-erythritol 4-phosphate + Nicotinamide adenine dinucleotide phosphate in the cytosol. 1-deoxy-D-xylulose reductoisomerase (EC 1.1.1.267), encoded by k141_136_17.
- 2-C-methyl-D-erythritol 4-phosphate + CTP + H+ => 4-(cytidine 5'-diphospho)-2-C-methyl-D-erythritol + Diphosphate in the cytosol. 2-C-methyl-D-erythritol 4-phosphate cytidylyltransferase (EC 2.7.7.60), encoded by k141_314_8 or k141_347_78.
- 4-(cytidine 5'-diphospho)-2-C-methyl-D-erythritol + ATP => 2-phospho-4-(cytidine 5'-diphospho)-2-C-methyl-D-erythritol + ADP + H+ in the cytosol. 4-(cytidine 5'-diphospho)-2-C-methyl-D-erythritol kinase (EC 2.7.1.148), encoded by k141_567_49.
- 2-phospho-4-(cytidine 5'-diphospho)-2-C-methyl-D-erythritol => 2-C-methyl-D-erythritol 2,4-cyclodiphosphate + CMP in the cytosol. 2-C-methyl-D-erythritol 2,4-cyclodiphosphate synthase (EC 4.6.1.12), encoded by k141_347_78.
- 2-C-methyl-D-erythritol 2,4-cyclodiphosphate + Nicotinamide adenine dinucleotide - reduced => 1-hydroxy-2-methyl-2-(E)-butenyl 4-diphosphate + H2O + Nicotinamide adenine dinucleotide in the cytosol. 2C-methyl-D-erythritol 2,4 cyclodiphosphate dehydratase, encoded by k141_559_23.
- 1-hydroxy-2-methyl-2-(E)-butenyl 4-diphosphate + H+ + Nicotinamide adenine dinucleotide - reduced => Dimethylallyl diphosphate + H2O + Nicotinamide adenine dinucleotide in the cytosol. 1-hydroxy-2-methyl-2-(E)-butenyl 4-diphosphate reductase (dmpp) (EC 1.17.1.2), encoded by k141_136_63 or k141_488_78.
- Dimethylallyl diphosphate + Isopentenyl diphosphate => Geranyl diphosphate + Diphosphate in the cytosol. Dimethylallyltranstransferase (EC 2.5.1.1), encoded by k141_288_50 or k141_488_81.
- Geranyl diphosphate + Isopentenyl diphosphate => Farnesyl diphosphate + Diphosphate in the cytosol. Geranyltranstransferase (EC 2.5.1.10), encoded by k141_288_50 or k141_488_81 or k141_514_19.
- Farnesyl diphosphate + 5 Isopentenyl diphosphate => All-trans-Octaprenyl diphosphate + 5 Diphosphate in the cytosol. Octaprenyl pyrophosphate synthase (EC 2.5.1.90), encoded by k141_288_50.
- 1,4-Dihydroxy-2-naphthoate + H+ + All-trans-Octaprenyl diphosphate => 2-Demethylmenaquinol 8 + CO2 + Diphosphate in the cytosol. 1,4-dihydroxy-2-naphthoate octaprenyltransferase (EC 2.5.1.74), encoded by k141_376_58 or k141_488_116.
- 2-Demethylmenaquinol 8 + S-Adenosyl-L-methionine => S-Adenosyl-L-homocysteine + H+ + Menaquinol 8 in the cytosol. S-adenosylmethione:2-demthylmenaquinole methyltransferase (menaquinone 8) (EC 2.1.1.163), encoded by k141_376_19.
- 4-Hydroxybenzoate + All-trans-Octaprenyl diphosphate => 3-Octaprenyl-4-hydroxybenzoate + Diphosphate in the cytosol. Hydroxybenzoate octaprenyltransferase (EC 2.5.1.39), no gene assigned.
- 3-Octaprenyl-4-hydroxybenzoate + H+ => 2-Octaprenylphenol + CO2 in the cytosol. Octaprenyl-hydroxybenzoate decarboxylase (EC 4.1.1.98), no gene assigned.
- 2-Octaprenylphenol + H+ + Nicotinamide adenine dinucleotide phosphate - reduced + O2 => 2-Octaprenyl-6-hydroxyphenol + H2O + Nicotinamide adenine dinucleotide phosphate in the cytosol. 2-Octaprenylphenol hydroxylase (NADPH), encoded by k141_312_2.
- Farnesyl diphosphate + 8 Isopentenyl diphosphate + H+ => 8 Diphosphate + Undecaprenyl diphosphate in the cytosol. Undecaprenyl diphosphate synthase (EC 2.5.1.31), encoded by k141_514_19 or (k141_288_50 and k141_514_19).
- 1-hydroxy-2-methyl-2-(E)-butenyl 4-diphosphate + H+ + Nicotinamide adenine dinucleotide - reduced => H2O + Isopentenyl diphosphate + Nicotinamide adenine dinucleotide in the cytosol. 1-hydroxy-2-methyl-2-(E)-butenyl 4-diphosphate reductase (ipdp) (EC 1.17.1.2), encoded by k141_136_63.
- 1-deoxy-D-xylulose 5-phosphate + Nicotinamide adenine dinucleotide + O-Phospho-4-hydroxy-L-threonine => CO2 + 2 H2O + H+ + Nicotinamide adenine dinucleotide - reduced + Pyridoxine 5'-phosphate + Phosphate in the cytosol. Pyridoxine 5'-phosphate synthase, encoded by k141_136_96 or (k141_136_96 and k141_314_3).
- O2 + Pyridoxine 5'-phosphate => Hydrogen peroxide + Pyridoxal 5'-phosphate in the cytosol. Pyridoxine 5'-phosphate oxidase (EC 1.4.3.5), encoded by k141_401_19.
- D-Alanine + Pyridoxal 5'-phosphate => Pyridoxamine 5'-phosphate + Pyruvate in the cytosol. D-alanine transaminase, encoded by k141_274_18.
- H2O + Pyridoxamine 5'-phosphate => Phosphate + Pyridoxamine in the cytosol. Hypothetical enyme (EC 3.1.3.74), no gene assigned.
- ATP + Pyridoxamine => ADP + H+ + Pyridoxamine 5'-phosphate in the cytosol. Pyridoxamine kinase (EC 2.7.1.35), encoded by k141_467_7.
- H2O + O2 + Pyridoxamine 5'-phosphate => Hydrogen peroxide + Ammonium + Pyridoxal 5'-phosphate in the cytosol. Pyridoxamine 5'-phosphate oxidase (EC 1.4.3.5), encoded by k141_401_19.
- L-Alanine + Pyridoxal 5'-phosphate => Pyridoxamine 5'-phosphate + Pyruvate in the cytosol. Alanine transaminase, encoded by k141_274_18.
- H2O + Pyridoxal 5'-phosphate => Phosphate + Pyridoxal in the cytosol. Pyridoxal 5-phosphate phosphatase (EC 3.1.3.74), encoded by k141_376_59.
- Glyceraldehyde 3-phosphate + L-Glutamine + D-Ribulose 5-phosphate <=> L-Glutamate + 3 H2O + H+ + Phosphate + Pyridoxal 5'-phosphate in the cytosol. Pyridoxal 5-phosphate synthase (EC 4.3.3.6), no gene assigned.
- ATP + L-Glutamate + TRNA (Glu) => AMP + L-Glutamyl-tRNA(Glu) + Diphosphate in the cytosol. Glutamyl-tRNA synthetase (EC 6.1.1.17, 6.1.1.24), encoded by k141_100_7 or k141_37_4.
- L-Glutamyl-tRNA(Glu) + H+ + Nicotinamide adenine dinucleotide phosphate - reduced => L-Glutamate 1-semialdehyde + Nicotinamide adenine dinucleotide phosphate + TRNA (Glu) in the cytosol. Glutamyl-tRNA reductase (EC 1.2.1.70), no gene assigned.
- L-Glutamate 1-semialdehyde <=> 5-Amino-4-oxopentanoate in the cytosol. Glutamate-1-semialdehyde aminotransferase (EC 5.4.3.8), no gene assigned.
- 2 5-Amino-4-oxopentanoate => 2 H2O + H+ + Porphobilinogen in the cytosol. Porphobilinogen synthase (EC 4.2.1.24), no gene assigned.
- L-Glutamate + 2-Oxo-3-hydroxy-4-phosphobutanoate <=> 2-Oxoglutarate + O-Phospho-4-hydroxy-L-threonine in the cytosol. O-Phospho-4-hydroxy-L-threonine:2-oxoglutarate aminotransferase (EC 2.6.1.52), encoded by k141_518_7.
- H2O + O-Phospho-4-hydroxy-L-threonine => 4-Hydroxy-L-threonine + Phosphate in the cytosol. 4-Hydroxy-L-threonine synthase (EC 4.2.3.1), encoded by k141_523_20.
- 4-Hydroxy-L-threonine + ATP => ADP + H+ + O-Phospho-4-hydroxy-L-threonine in the cytosol. 4-Hydroxy-L-threonine kinase (EC 2.7.1), no gene assigned.
- H2O + Pyridoxine 5'-phosphate => Phosphate + Pyridoxine in the cytosol. Pyridoxine 5-phosphate phosphatase (EC 3.1.3.74), encoded by k141_376_59.
- ATP + Pyridoxine => ADP + H+ + Pyridoxine 5'-phosphate in the cytosol. Pyridoxine kinase (EC 2.7.1.35), encoded by k141_467_7.
- ATP + L-Cysteine + 1-deoxy-D-xylulose 5-phosphate + L-Tyrosine => 4-Hydroxy-benzyl alcohol + 4-Methyl-5-(2-phosphoethyl)-thiazole + L-Alanine + AMP + CO2 + H2O + H+ + Diphosphate in the cytosol. Thiazole phosphate synthesis, encoded by k141_235_62 or k141_235_65 or k141_288_209 or k141_506_45 or (k141_235_65 and k141_288_209) or (k141_235_62 and k141_235_64 and k141_235_65) or (k141_235_60 and k141_235_62 and k141_235_64 and k141_235_65).
- 2-Methyl-4-amino-5-hydroxymethylpyrimidine diphosphate + 4-Methyl-5-(2-phosphoethyl)-thiazole + H+ => Diphosphate + Thiamin monophosphate in the cytosol. Thiamine-phosphate diphosphorylase (EC 2.5.1.3), encoded by k141_235_61 or k141_235_67.
- ATP + Thiamin monophosphate => ADP + Thiamine diphosphate in the cytosol. Thiamine-phosphate kinase (EC 2.7.4.16), encoded by k141_345_4.
- H2O + Thiamine diphosphate => H+ + Phosphate + Thiamin monophosphate in the cytosol. Thiamin pyrophosphatase (EC 3.6.1.-, 3.6.1.15), encoded by k141_215_9.
- L-Alanine + H+ + Pimeloyl-CoA <=> 8-Amino-7-oxononanoate + CO2 + Coenzyme A in the cytosol. 8-amino-7-oxononanoate synthase (EC 2.3.1.47), encoded by k141_100_100 or k141_577_36.
- 8-Amino-7-oxononanoate + S-Adenosyl-L-methionine <=> S-Adenosyl-4-methylthio-2-oxobutanoate + 7,8-Diaminononanoate in the cytosol. Adenosylmethionine-8-amino-7-oxononanoate transaminase (EC 2.6.1.62), encoded by k141_100_101.
- ATP + CO2 + 7,8-Diaminononanoate => ADP + Dethiobiotin + 3 H+ + Phosphate in the cytosol. Dethiobiotin synthase (EC 6.3.3.3), encoded by k141_100_97.
- L-Cysteine + Dethiobiotin <=> L-Alanine + Biotin + 2 H+ in the cytosol. Biotin synthase (ala-L producing), encoded by k141_100_101.
- Dethiobiotin + 2 Sulfur <=> Biotin + Hydrogen sulfide in the cytosol. Biotin synthase (EC 2.8.1.6), encoded by k141_100_101 or k141_506_44.
- S-Adenosyl-L-methionine + Dethiobiotin + Sulfur => Biotin + 5'-Deoxyadenosine + H+ + L-Methionine in the cytosol. Biotin synthase (EC 2.8.1.6), encoded by k141_100_101.
- 5'-Deoxyadenosine + H2O => 5'-deoxyribose + Adenine in the cytosol. 5'-deoxyadenosine nuclosidase, no gene assigned.
- 2 S-Adenosyl-L-methionine + Dethiobiotin + Sulfur => Biotin + 2 5'-Deoxyadenosine + 2 L-Methionine in the cytosol. DTBTST, encoded by k141_100_101.
- Adenosyl cobinamide + ATP => Adenosyl cobinamide phosphate + ADP + H+ in the cytosol. Adenosyl cobinamide kinase (EC 2.7.1.156), encoded by k141_415_30.
- 2-Demethylmenaquinone 8 + S-Adenosyl-L-methionine => S-Adenosyl-L-homocysteine + H+ + Menaquinone 8 in the cytosol. S-adenosylmethione:2-demethylmenaquinone methyltransferase, encoded by k141_376_19.
- L-Aspartate + Menaquinone 8 => H+ + Iminoaspartate + Menaquinol 8 in the cytosol. L-aspartate oxidase, encoded by k141_239_42.
- Dihydroxyacetone phosphate + Iminoaspartate => 2 H2O + Phosphate + Quinolinate in the cytosol. Quinolinate synthase (EC 2.5.1.72), encoded by k141_215_8.
- 2 H+ + 5-Phospho-alpha-D-ribose 1-diphosphate + Quinolinate => CO2 + Nicotinate D-ribonucleotide + Diphosphate in the cytosol. Nicotinate-nucleotide diphosphorylase (carboxylating) (EC 2.4.2.19), encoded by k141_100_49.
- 5-amino-1-(5-phospho-D-ribosyl)imidazole + H2O + Nicotinamide adenine dinucleotide => 4-Amino-2-methyl-5-phosphomethylpyrimidine + 2 Formate + 3 H+ + Nicotinamide adenine dinucleotide - reduced in the cytosol. 4-amino-2-methyl-5-phosphomethylpyrimidine synthetase, encoded by k141_235_63.
- 4-Amino-2-methyl-5-phosphomethylpyrimidine + ATP => 2-Methyl-4-amino-5-hydroxymethylpyrimidine diphosphate + ADP in the cytosol. Phosphomethylpyrimidine kinase (EC 2.7.4.7), encoded by k141_235_67 or k141_467_7.
- L-Aspartate + H+ => Beta-Alanine + CO2 in the cytosol. Aspartate 1-decarboxylase (EC 4.1.1.11, 4.1.1.15), encoded by k141_100_60 or k141_307_44.
- Beta-Alanine + ATP + (R)-Pantoate => AMP + H+ + (R)-Pantothenate + Diphosphate in the cytosol. Pantothenate synthase (EC 6.3.2.1), encoded by k141_307_43.
- L-Aspartate + Ubiquinone-8 => H+ + Iminoaspartate + Ubiquinol-8 in the cytosol. L-aspartate oxidase, encoded by k141_239_42.
- L-Aspartate + Fumarate => H+ + Iminoaspartate + Succinate in the cytosol. L-aspartate oxidase (EC 1.5.99), encoded by k141_239_42.
- L-Aspartate + O2 => Hydrogen peroxide + H+ + Iminoaspartate in the cytosol. L-aspartate oxidase (EC 1.4.3.16), encoded by k141_239_42.
- ATP + Coenzyme A + Pimelate => AMP + Pimeloyl-CoA + Diphosphate in the cytosol. 6-carboxyhexanoate-CoA ligase (EC 6.2.1.14), no gene assigned.
- D-Ribulose 5-phosphate => 3,4-dihydroxy-2-butanone 4-phosphate + Formate in the cytosol. 3,4-Dihydroxy-2-butanone-4-phosphate synthase (EC 4.1.99.12), encoded by k141_457_14.
- 4-(1-D-Ribitylamino)-5-aminouracil + 3,4-dihydroxy-2-butanone 4-phosphate => 6,7-Dimethyl-8-(1-D-ribityl)lumazine + 2 H2O + Phosphate in the cytosol. Riboflavin synthase (EC 2.5.1.78, 2.5.1.9), encoded by k141_100_13 or k141_307_19 or (k141_100_13 and k141_307_19).
- 2 6,7-Dimethyl-8-(1-D-ribityl)lumazine => 4-(1-D-Ribitylamino)-5-aminouracil + Riboflavin C17H20N4O6 in the cytosol. Riboflavin synthase (EC 2.5.1.9), encoded by k141_100_13 or k141_307_19 or (k141_100_13 and k141_307_19).
- ATP + Riboflavin C17H20N4O6 => ADP + FMN C17H19N4O9P + H+ in the cytosol. Riboflavin kinase (EC 2.7.1.26), encoded by k141_559_10.
- ATP + FMN C17H19N4O9P + H+ => Flavin adenine dinucleotide oxidized + Diphosphate in the cytosol. FMN adenylyltransferase (EC 2.7.7.2), encoded by k141_559_10.
- FMN C17H19N4O9P + H+ + Nicotinamide adenine dinucleotide phosphate - reduced => Reduced FMN + Nicotinamide adenine dinucleotide phosphate in the cytosol. FMN reductase (EC 1.5.1.-, 1.5.1.38, 1.5.1.39), encoded by k141_100_76.
- 2,3-dihydroxybenzoylserine + H2O => 2,3-Dihydroxybenzoate + L-Serine in the cytosol. 2,3-dihydroxybenzoylserine hydrolase, no gene assigned.
- 2,3-Dihydro-2,3-dihydroxybenzoate + Nicotinamide adenine dinucleotide <=> 2,3-Dihydroxybenzoate + H+ + Nicotinamide adenine dinucleotide - reduced in the cytosol. 2,3-dihydro-2,3-dihydroxybenzoate dehydrogenase (EC 1.3.1.28), encoded by k141_120_33.
- ATP + 1-deoxy-D-xylulose => ADP + 1-deoxy-D-xylulose 5-phosphate + H+ in the cytosol. 1-Deoxy-D-xylulose kinase (EC 2.7.1), encoded by k141_235_56.
- D-Erythrose 4-phosphate + H2O + Nicotinamide adenine dinucleotide <=> 4-Phospho-D-erythronate + 2 H+ + Nicotinamide adenine dinucleotide - reduced in the cytosol. Erythrose 4-phosphate dehydrogenase (EC 1.2.1.72), encoded by k141_307_29.
- 4-Phospho-D-erythronate + Nicotinamide adenine dinucleotide <=> H+ + Nicotinamide adenine dinucleotide - reduced + 2-Oxo-3-hydroxy-4-phosphobutanoate in the cytosol. Erythronate 4-phosphate (4per) dehydrogenase (EC 1.1.1.290), encoded by k141_288_146 or k141_538_46.
- ATP + GDP => AMP + H+ + Guanosine 3',5'-bis(diphosphate) in the cytosol. GDP diphosphokinase (EC 2.7.6.5), encoded by k141_376_167 or k141_567_45.
- H2O + Guanosine 3',5'-bis(diphosphate) => GDP + Diphosphate in the cytosol. Guanosine-3',5'-bis(diphosphate) 3'-diphosphatase (EC 3.1.7.2), encoded by k141_136_69 or k141_376_167.
- Oxidized glutathione + H+ + Nicotinamide adenine dinucleotide phosphate - reduced <=> 2 Reduced glutathione + Nicotinamide adenine dinucleotide phosphate in the cytosol. Glutathione oxidoreductase (EC 1.8.1.7), encoded by k141_100_23 or k141_83_48.
- GTP + H2O => 2-Amino-4-hydroxy-6-(erythro-1,2,3-trihydroxypropyl)dihydropteridine triphosphate + Formate + H+ in the cytosol. GTP cyclohydrolase I (EC 3.5.4.16), encoded by k141_314_15.
- 2-Amino-4-hydroxy-6-(erythro-1,2,3-trihydroxypropyl)dihydropteridine triphosphate + H2O => Dihydroneopterin monophosphate + H+ + Diphosphate in the cytosol. Dihydroneopterin triphosphate pyrophosphatase (EC 3.6.1.67), encoded by k141_353_13 or k141_376_236 or k141_571_5.
- Dihydroneopterin monophosphate + H2O => Dihydroneopterin + Phosphate in the cytosol. Dihydroneopterin monophosphate dephosphorylase (EC 3.6.1.-), encoded by k141_314_34 or k141_353_13 or k141_376_236 or k141_571_5.
- Dihydroneopterin <=> 6-hydroxymethyl dihydropterin + Glycolaldehyde in the cytosol. Dihydroneopterin aldolase reversible (EC 4.1.2.25), encoded by k141_467_29.
- 6-hydroxymethyl dihydropterin + ATP => 6-hydroxymethyl-dihydropterin pyrophosphate + AMP + H+ in the cytosol. 6-hydroxymethyl-dihydropterin pyrophosphokinase (EC 2.7.6.3), encoded by k141_239_13.
- GTP + 3 H2O => 2,5-Diamino-6-(ribosylamino)-4-(3H)-pyrimidinone 5'-phosphate + Formate + 2 H+ + Diphosphate in the cytosol. GTP cyclohydrolase II (25drapp) (EC 3.5.4.25), encoded by k141_457_14.
- 2,5-Diamino-6-(ribosylamino)-4-(3H)-pyrimidinone 5'-phosphate + H2O + H+ => 5-Amino-6-(5'-phosphoribosylamino)uracil + Ammonium in the cytosol. Diaminohydroxyphosphoribosylaminopryrimidine deaminase (25drapp) (EC 3.5.4.26), encoded by k141_514_21.
- 5-Amino-6-(5'-phosphoribosylamino)uracil + H+ + Nicotinamide adenine dinucleotide phosphate - reduced => 5-Amino-6-(5'-phosphoribitylamino)uracil + Nicotinamide adenine dinucleotide phosphate in the cytosol. 5-amino-6-(5-phosphoribosylamino)uracil reductase (EC 1.1.1.193), encoded by k141_514_21.
- 5-Amino-6-(5'-phosphoribitylamino)uracil + H2O => 4-(1-D-Ribitylamino)-5-aminouracil + Phosphate in the cytosol. Pyrimidine phosphatase (EC 3.1.3.-, 3.1.3.104), encoded by k141_538_5 or (k141_100_13 and k141_307_19).
- ATP + GTP => AMP + Guanosine 3'-diphosphate 5'-triphosphate + H+ in the cytosol. GTP diphosphokinase (EC 2.7.6.5), encoded by k141_376_167 or k141_567_45.
- Guanosine 3'-diphosphate 5'-triphosphate + H2O => GTP + Diphosphate in the cytosol. Guanosine 3'-diphosphate 5'-triphosphate 3'-diphosphatase (EC 3.1.7.2), encoded by k141_136_69 or k141_376_167.
- 4-Methyl-5-(2-hydroxyethyl)-thiazole + ATP => 4-Methyl-5-(2-phosphoethyl)-thiazole + ADP + H+ in the cytosol. Hydroxyethylthiazole kinase (EC 2.7.1.50), encoded by k141_235_61 or k141_314_7 or k141_506_45.
- 4-Amino-5-hydroxymethyl-2-methylpyrimidine + ATP => 4-Amino-2-methyl-5-phosphomethylpyrimidine + ADP + H+ in the cytosol. Hydroxymethylpyrimidine kinase (ATP) (EC 2.7.1.49), encoded by k141_235_67.
- Chorismate <=> Isochorismate in the cytosol. Isochorismate synthase (EC 5.4.4.2), no gene assigned.
- H2O + Isochorismate => 2,3-Dihydro-2,3-dihydroxybenzoate + Pyruvate in the cytosol. Isochorismatase (EC 3.3.2.1), no gene assigned.
- ATP + L-Threonine => ADP + H+ + L-Threonine O-3-phosphate in the cytosol. L threonine kinase (EC 2.7.1.177), encoded by k141_209_14 or k141_209_17.
- H+ + L-Threonine O-3-phosphate => D-1-Aminopropan-2-ol O-phosphate + CO2 in the cytosol. L threonine phosphate decarboxylase (EC 4.1.1.81), encoded by k141_288_150 or k141_415_37.
- 3-Methyl-2-oxobutanoate + H2O + 5,10-Methylenetetrahydrofolate => 2-Dehydropantoate + 5,6,7,8-Tetrahydrofolate in the cytosol. 3-methyl-2-oxobutanoate hydroxymethyltransferase (EC 2.1.2.11), encoded by k141_567_42.
- 2-Dehydropantoate + H+ + Nicotinamide adenine dinucleotide phosphate - reduced => Nicotinamide adenine dinucleotide phosphate + (R)-Pantoate in the cytosol. 2-dehydropantoate 2-reductase (EC 1.1.1.169), encoded by k141_488_69.
- H2O + Nicotinamide adenine dinucleotide => AMP + 2 H+ + NMN in the cytosol. NAD diphosphatase (EC 3.6.1.22, 3.6.1.9), encoded by k141_100_66 or k141_571_5 or k141_577_63.
- ATP + H+ + NMN => Nicotinamide adenine dinucleotide + Diphosphate in the cytosol. Nicotinamide-nucleotide adenylyltransferase (EC 2.7.7.1, 2.7.7.18), encoded by k141_136_26 or k141_571_5.
- H2O + NMN => Ammonium + Nicotinate D-ribonucleotide in the cytosol. Nicotinamide-nucleotide amidase (EC 3.5.1.42), encoded by k141_567_53.
- ATP + Nicotinamide adenine dinucleotide => ADP + H+ + Nicotinamide adenine dinucleotide phosphate in the cytosol. NAD kinase (EC 2.7.1.23), encoded by k141_314_2.
- H2O + Nicotinamide adenine dinucleotide => ADPribose + H+ + Nicotinamide in the cytosol. NAD nucleosidase (EC 3.2.2.5, 3.2.2.6, 3.5.1.-), no gene assigned.
- ATP + Deamino-NAD+ + Ammonium => AMP + H+ + Nicotinamide adenine dinucleotide + Diphosphate in the cytosol. NAD synthase (nh3) (EC 6.3.1.5, 6.3.5.1), encoded by k141_94_36.
- ATP + H2O + Nicotinate + 5-Phospho-alpha-D-ribose 1-diphosphate => ADP + Nicotinate D-ribonucleotide + Phosphate + Diphosphate in the cytosol. Nicotinic acid mononucleotide pyrophosphorylase (EC 6.3.4.21), encoded by k141_415_44.
- D-4'-Phosphopantothenate + CTP + L-Cysteine => N-((R)-4-Phosphopantothenoyl)-L-cysteine + CMP + H+ + Diphosphate in the cytosol. Phosphopantothenate-cysteine ligase (EC 6.3.2.5), encoded by k141_219_17.
- N-((R)-4-Phosphopantothenoyl)-L-cysteine + H+ => CO2 + Pantetheine 4'-phosphate in the cytosol. Phosphopantothenoylcysteine decarboxylase (EC 4.1.1.36), encoded by k141_219_17.
- ATP + H+ + Pantetheine 4'-phosphate => Dephospho-CoA + Diphosphate in the cytosol. Pantetheine-phosphate adenylyltransferase (EC 2.7.7.3), encoded by k141_513_38.
- ATP + Dephospho-CoA => ADP + Coenzyme A + H+ in the cytosol. Dephospho-CoA kinase (EC 2.7.1.24), encoded by k141_136_195.
- ATP + N Ribosylnicotinamide => ADP + H+ + NMN in the cytosol. Ribosylnicotinamide kinase (EC 2.7.1.22), no gene assigned.
- 2-Succinyl-6-hydroxy-2,4-cyclohexadiene-1-carboxylate => H2O + O-Succinylbenzoate in the cytosol. O-succinylbenzoate-CoA synthase (EC 4.2.1.113), no gene assigned.
- ATP + Coenzyme A + O-Succinylbenzoate => AMP + Diphosphate + O-Succinylbenzoyl-CoA in the cytosol. O-succinylbenzoate-CoA ligase (EC 6.2.1.26), encoded by k141_570_33.
- H+ + O-Succinylbenzoyl-CoA => 1,4-dihydroxy-2-napthoyl-CoA + H2O in the cytosol. 1,4-dihydroxy-2-napthoyl-CoA synthase, no gene assigned.
- 1,4-dihydroxy-2-napthoyl-CoA + H2O => Coenzyme A + 1,4-Dihydroxy-2-naphthoate + H+ in the cytosol. 1,4-dihydroxy-2-napthoyl-CoA thioesterase, encoded by k141_136_215.
- S-Adenosyl-L-methionine + Nicotinamide adenine dinucleotide phosphate - reduced + L-Tyrosine => P-Cresol + 5'-Deoxyadenosine + Dehydroglycine + H+ + L-Methionine + Nicotinamide adenine dinucleotide phosphate in the cytosol. Tyrosine lyase (EC 4.1.99.19), encoded by k141_235_62.
- Hydroxymethylbilane => H2O + Uroporphyrinogen III in the cytosol. Uroporphyrinogen-III synthase (EC 4.2.1.75), no gene assigned.
- 2 S-Adenosyl-L-methionine + Uroporphyrinogen III => 2 S-Adenosyl-L-homocysteine + Dihydrosirohydrochlorin + H+ in the cytosol. Uroporphyrinogen methyltransferase (EC 2.1.1.107), encoded by k141_83_40 or k141_83_51.
- Dihydrosirohydrochlorin + Nicotinamide adenine dinucleotide => H+ + Nicotinamide adenine dinucleotide - reduced + Sirohydrochlorin in the cytosol. Sirohydrochlorin dehydrogenase (NAD) (EC 1.3.1.76), encoded by k141_83_40 or k141_83_51.
- Fe2+ + Sirohydrochlorin => 3 H+ + Siroheme in the cytosol. Sirohydrochlorin ferrochelatase (EC 4.99.1.4), encoded by k141_83_40 or k141_83_51.
- 4 H+ + Uroporphyrinogen III => 4 CO2 + Coproporphyrinogen III in the cytosol. Uroporphyrinogen decarboxylase (uroporphyrinogen III) (EC 4.1.1.37), no gene assigned.
- Coproporphyrinogen III + 2 H+ + O2 => 2 CO2 + 2 H2O + Protoporphyrinogen IX in the cytosol. Coproporphyrinogen oxidase (O2 required) (EC 1.3.3.3), encoded by k141_552_12.
- 1.5 O2 + Protoporphyrinogen IX => 3 H2O + Protoporphyrin in the cytosol. Protoporphyrinogen oxidase (aerobic) (EC 1.3.3.4), encoded by k141_514_22.
- Fe2+ + Protoporphyrin => 2 H+ + Protoheme in the cytosol. Ferrochelatase (EC 4.99.1.1), no gene assigned.
- 2 S-Adenosyl-L-methionine + Coproporphyrinogen III => 2 CO2 + 2 5'-Deoxyadenosine + 2 L-Methionine + Protoporphyrinogen IX in the cytosol. Oxygen Independent coproporphyrinogen-III oxidase (EC 1.3.98.3, 1.3.99.22), encoded by k141_552_12.
- 2 [4Fe-4S] iron-sulfur cluster + Hydrogen peroxide + 2 H+ => 2 [3Fe-4S] damaged iron-sulfur cluster + 2 Iron (Fe3+) + 2 H2O in the cytosol. Iron-sulfur cluster damage (peroxide, spontaneous), spontaneous (no gene).
- [3Fe-4S] damaged iron-sulfur cluster + Fe2+ => [4Fe-4S] iron-sulfur cluster in the cytosol. Iron-sulfur cluster repair, encoded by k141_158_34.

Subsystem: Cofactor and Prosthetic Group Biosynthesis